filtered-Reactions.tbl (DriesClose/Validation-PaRMMoSaHN): ethylmalonyl-CoA pathway
Organism: an organism or community that the file does not name
11 reactions and 5 genes.

1. Acetyl-CoA:acetyl-CoA C-acetyltransferase (rxn00178_c0), EC 2.3.1.16, 2.3.1.9
   2 Acetyl-CoA <=> CoA + Acetoacetyl-CoA  (cytosol)
   Genes: EGBHEG_13825 or EGBHEG_24725

2. (R)-3-Hydroxybutanoyl-CoA:NADP+ oxidoreductase (rxn01453_c0), EC 1.1.1.36
   H+ + NADPH + Acetoacetyl-CoA => NADP + (R)-3-Hydroxybutanoyl-CoA  (cytosol)
   Genes: EGBHEG_13650 or EGBHEG_13680

3. (S)-3-Hydroxybutanoyl-CoA:NADP+ oxidoreductase (rxn03861_c0), EC 1.1.1.157
   2 H+ + NADPH + Acetoacetyl-CoA => NADP + 3-Hydroxybutanoyl-CoA  (cytosol)
   Genes: EGBHEG_13650 or EGBHEG_13680 or EGBHEG_23535

4. 3_Hydroxybutyryl_CoA_reductase (rxn11381_c0), EC 1.1.1.36
   NAD + M_3_Hydroxybutyryl_CoA <=> 2 H+ + NADH + Acetoacetyl-CoA  (cytosol)
   Genes: EGBHEG_13650 or EGBHEG_13680

5. butanoyl-CoA:acetyl-CoA C-butanoyltransferase (rxn00874_c0), EC 2.3.1.9, 2.3.1.16
   Acetyl-CoA + Butyryl-CoA <=> CoA + 3-Oxohexanoyl-CoA  (cytosol)
   Genes: EGBHEG_13825 or EGBHEG_24725

6. (3R)-3-Hydroxyacyl-CoA:NADP+ oxidoreductase (rxn12770_c0), EC 1.1.1.36
   H+ + NADPH + 3-Oxohexanoyl-CoA <=> NADP + (R)-Hydroxyhexanoyl-CoA  (cytosol)
   Genes: EGBHEG_13650 or EGBHEG_13680

7. (3R)-3-Hydroxyacyl-CoA:NADP+ oxidoreductase (rxn06038_c0), EC 1.1.1.36
   NADP + (R)-3-Hydroxyacyl-CoA <=> H+ + NADPH + 3-Oxoacyl-CoA  (cytosol)
   Genes: EGBHEG_13650 or EGBHEG_13680

8. (3R)-3-Hydroxyacyl-CoA:NADP+ oxidoreductase (rxn12767_c0), EC 1.1.1.36
   H+ + NADPH + 3-Oxodecanoyl-CoA <=> NADP + (R)-Hydroxydecanoyl-CoA  (cytosol)
   Genes: EGBHEG_13650 or EGBHEG_13680

9. (R)-Hydroxyacyl-CoA:NADP oxidoreductase (rxn12768_c0), EC 1.1.1.36
   H+ + NADPH + 3-Oxododecanoyl-CoA <=> NADP + (R)-3-Hydroxydodecanoyl-CoA  (cytosol)
   Genes: EGBHEG_13650 or EGBHEG_13680

10. (3R)-3-Hydroxyacyl-CoA:NADP+ oxidoreductase (rxn12769_c0), EC 1.1.1.36
   H+ + NADPH + 3-Oxotetradecanoyl-CoA <=> NADP + (R)-3-hydroxytetradecanoyl-coa  (cytosol)
   Genes: EGBHEG_13650 or EGBHEG_13680

11. (3R)-3-Hydroxyacyl-CoA:NADP+ oxidoreductase (rxn12771_c0), EC 1.1.1.36
   H+ + NADPH + 3-Oxooctanoyl-CoA <=> NADP + (R)-Hydroxyoctanoyl-CoA  (cytosol)
   Genes: EGBHEG_13650 or EGBHEG_13680

Genes: EGBHEG_13825, EGBHEG_24725, EGBHEG_13650, EGBHEG_13680, EGBHEG_23535